De Novo Triacylglycerol Biosynthesis TG(20:3(8Z,11Z,14Z)/20:4(5Z,8Z,11Z,14Z)/22:6(4Z,7Z,10Z,13Z,16Z,19Z)) (SMP0035141, PW036043)

Organism: Homo sapiens
Category: Metabolite Pathway / Metabolic

Summary
A triglyceride (TG, triacylglycerol, TAG, or triacylglyceride) is an ester derived from glycerol and three fatty acids. Triglycerides are the main constituents of body fat in humans and other animals, as well as vegetable fat. They are also present in the blood to enable the bidirectional transference of adipose fat and blood glucose from the liver, and are a major component of human skin oils. (Wikipedia) De novo biosynthesis of triglycerides is also known as the phosphatidic acid pathway, and it is mainly associated with the liver and adipose tissue. All membrane-localized enzymes are coloured dark green in the image. First, dihydroxyacetone phosphate (or glycerone phosphate) from glycolysis is used by the cytosolic enzyme glycerol-3-phosphate dehydrogenase [NAD(+)] to synthesize sn-glycerol 3-phosphate. Second, the mitochondrial outer membrane enzyme glycerol-3-phosphate acyltransferase esterifies an acyl-group to the sn-1 position of sn-glycerol 3-phosphate to form 1-acyl-sn-glycerol 3-phosphate (lysophosphatidic acid or LPA). The next three steps are localized to the endoplasmic reticulum membrane. The enzyme 1-acyl-sn-glycerol-3-phosphate acyltransferase converts LPA into phosphatidic acid (1,2-diacyl-sn-glycerol 3-phosphate) by esterifying an acyl-group to the sn-2 position of the glycerol backbone. Next, magnesium-dependent phosphatidate phosphatase catalyzes the conversion of phosphatidic acid into diacylglycerol. Last, the enzyme diacylglycerol O-acyltransferase synthesizes triacylglycerol from diacylglycerol and a fatty acyl-CoA.

Proteins
Glycerol-3-phosphate acyltransferase 1, mitochondrial (GPAM, Q9HCL2); Glycerol-3-phosphate dehydrogenase [NAD(+)], cytoplasmic (GPD1, P21695); 1-acyl-sn-glycerol-3-phosphate acyltransferase alpha (AGPAT1, Q99943); Diacylglycerol O-acyltransferase 1 (DGAT1, O75907); Phosphatidate phosphatase LPIN1 (LPIN1, Q14693)

Metabolites
Arachidonyl-CoA; Coenzyme A; DG(20:3(8Z,11Z,14Z)/20:4(5Z,8Z,11Z,14Z)/0:0); Dihomo-gamma-Linolenoyl-CoA; Dihydroxyacetone phosphate; Docosahexaenoyl-CoA; Glycerol 3-phosphate; Hydrogen Ion; LPA(20:3(8Z,11Z,14Z)/0:0); NAD; NADH; PA(20:3(8Z,11Z,14Z)/20:4(5Z,8Z,11Z,14Z)); Phosphate; TG(20:3(8Z,11Z,14Z)/20:4(5Z,8Z,11Z,14Z)/22:6(4Z,7Z,10Z,13Z,16Z,19Z)); Water

Steps
1. NADH + Dihydroxyacetone phosphate + Hydrogen Ion => NAD + Glycerol 3-phosphate; catalyst: Glycerol-3-phosphate dehydrogenase [NAD(+)], cytoplasmic (GPD1)
2. Dihomo-gamma-Linolenoyl-CoA + Glycerol 3-phosphate => Coenzyme A + LPA(20:3(8Z,11Z,14Z)/0:0); catalyst: Glycerol-3-phosphate acyltransferase 1, mitochondrial (GPAM)
3. Arachidonyl-CoA + LPA(20:3(8Z,11Z,14Z)/0:0) => Coenzyme A + PA(20:3(8Z,11Z,14Z)/20:4(5Z,8Z,11Z,14Z)); catalyst: 1-acyl-sn-glycerol-3-phosphate acyltransferase alpha (AGPAT1)
4. PA(20:3(8Z,11Z,14Z)/20:4(5Z,8Z,11Z,14Z)) + Water => DG(20:3(8Z,11Z,14Z)/20:4(5Z,8Z,11Z,14Z)/0:0) + Phosphate; catalyst: Phosphatidate phosphatase LPIN1 (LPIN1)
5. Docosahexaenoyl-CoA + DG(20:3(8Z,11Z,14Z)/20:4(5Z,8Z,11Z,14Z)/0:0) => Coenzyme A + TG(20:3(8Z,11Z,14Z)/20:4(5Z,8Z,11Z,14Z)/22:6(4Z,7Z,10Z,13Z,16Z,19Z)); catalyst: Diacylglycerol O-acyltransferase 1 (DGAT1)

Linked pathways
Glycolysis via Dihydroxyacetone phosphate

References
PMID 18238778, PMID 21873652, PMID 16214399, PMID 8944226, PMID 24549054, PMID 7772607, PMID 14702039, PMID 17974005